BiGGr 374923_7: Extracellular exchange
Organism: Shigella flexneri 1a (genome 374923.7)
331 reactions.

Boundary reactions, extracellular space, both ways: hydrogenphosphate; carbon dioxide; iron(3+); hydron; manganese(2+); iron(2+); D-glucopyranose; zinc(2+); magnesium(2+); cob(I)alamin(1-); calcium(2+); nickel(2+); copper(2+); selenate; cobalt(2+); water; molybdate; sulfate; ammonium; potassium(1+); sodium(1+); chloride; dioxygen; tungstate; selenite(2-).
Boundary reactions, extracellular space, leaves the system: L-methionine; L-methionine (S)-S-oxide; N-acetyl-D-glucosamine; cellobiose; (R)-carnitine; hypoxanthine; L-isoleucine zwitterion; choline; (S)-lactate; L-leucine zwitterion; D-gluconate; nitrate; L-ornithinium(1+); L-glutamine; L-proline; glycerol; D-mannopyranose; adenine; gamma-aminobutyric acid; acetate; 2-oxoglutarate(2-); L-alanine; L-argininium(1+); L-aspartate(1-); pyruvate; succinate(2-); thymidine; D-ribofuranose; L-tyrosine; cytidine; 2'-deoxycytidine; fumarate(2-); D-glucitol; L-glutamate(1-); guanine; biotinate; 1,4-butanediammonium; spermidine(3+); thymine; xanthosine; 1-(5-hydroxy-2-oxo-2,3-dihydroimidazol-4-yl)urea; uracil; L-valine zwitterion; 7H-xanthine; 2'-deoxyguanosine; aldehydo-L-arabinose; beta-D-fructofuranose; alpha-D-galactose; D-xylopyranose; 2'-deoxyuridine; formate; glycine; dihydrogen; L-lysinium(1+); L-serine; thiamine(1+); L-tryptophan zwitterion; 2'-deoxyinosine; FMN; glutathione disulfide(2-); trimethylamine N-oxide; acetaldehyde; melibiose; sucrose; alpha,alpha-trehalose; palmitoleate; (R)-lactate; myristoleate; hydrogen sulfide; glutathionate(1-); meso-2,6-diaminopimelic acid dizwitterion; N-acetyl-beta-neuraminate; adenosine 5'-monophosphate(2-); dihydroxyacetone; alpha-L-fucose; D-Methionine; L-tartrate(2-); taurine; Maltopentaose; D-glyceraldehyde; D-glucopyranuronate; NMN(-); carbamimidic acid; beta-D-fructofuranose 6-phosphate(2-); L-rhamnopyranose; tetradecanoate; glycolate; D-glucopyranose 6-phosphate(2-); 2-dehydro-3-deoxy-D-gluconate; S-methyl-L-methionine; galactarate(2-); L-idonate; 3H-indole; trans-3-coumarate; acetoacetate; N-acetyl-D-mannosamine; aldehydo-D-galacturonate; adenosine; inosine; sn-glycerol 3-phosphate(2-); butyrate; lactose; octadecanoate; nicotinate; 2'-deoxyadenosine; D-serine; alpha-D-glucosamine 6-phosphate(1-); cadaverine(2+); oleate; cyanate; D-galactonate; glycine betaine; sulfite; L-ascorbic acid; beta-alanine; agmatinium(2+); myo-inositol hexakisphosphate(12-); hydrogenphosphite; hexanoate; L-lyxopyranose; N-Acetylmuramate; decanoate; aldehydo-D-allose; octanoate; 4-(trimethylammonio)butanoate; L-xylulose; GDP(3-); GTP(4-); trimethylammonium; D-fructofuranuronate; Maltotriose; cobinamide; Aerobactin; Coprogen; methane; cobamamide; propionate; nitric oxide; Flavin adenine dinucleotide oxidized; methanol; Fe(III)dicitrate; Fe(III)hydroxamate; Ferrichrome; Fe-enterobactin; Generic ferrioxamine-Fe-III; 3'-AMP(2-); guanosine 3'-monophosphate(2-); 3'-UMP(2-); D-glycerate; (enterobacterial common antigen)x4 core oligosaccharide lipid A.
Boundary reactions, extracellular space, leaves the system: (R)-malate(2-); mercury(2+); ferroheme b(2-); methanesulfonate; 2',3'-cyclic AMP(1-); 2',3'-cyclic GMP(1-); 2',3'-cyclic UMP(1-); sulfonatoacetate; butane-1-sulfonate; ethanesulfonate; tyraminium; IMP(2-); Fe(III)hydoxamate, unloaded; 2,3-diaminopropionate; cadmium(2+); enterobactin; Ferrichrome minus Fe(III); L-cysteinylglycine zwitterion; N,N'-diacetylchitobiose; guanosine 5'-monophosphate(2-); hydrogen peroxide; uridine 5'-monophosphate(2-); pyridoxaminium(1+); fructosyllysine(1+); Phosphoethanolamine KDO(2)-lipid (A); Hepta-acylated core oligosaccharide lipid A (E. coli); ethanolaminium(1+); hexadecanoate; D-glucarate(2-); D-alanine; D-mannitol; maltose; (R)-pantothenate; L-asparagine; citrate(3-); (S)-malate(2-); nitrite; 2-ammonio-2-deoxy-D-glucopyranose; myo-inositol; L-phenylalanine zwitterion; L-threonine zwitterion; uridine; dodecanoate; D-ribofuranose 5-phosphate(2-); glycerol 2-phosphate(2-); Hepta-acylated KDO(2)-lipid (A); cytidine 5'-monophosphate(2-); Maltohexaose; cytosine; ethanol; glycerophosphatidylethanolamine; phenylacetaldehyde; L-histidine zwitterion; dimethyl sulfoxide; (S)-propane-1,2-diol; 3-phenylpropionate; N-acetyl-alpha-D-glucosamine 1-phosphate(2-); galactitol; 1-phosphonato-alpha-D-glucuronate(3-); O-phosphonato-L-threonine(2-); formaldehyde; pyridoxine; N-acetyl-alpha-D-galactosamine; sulfur dioxide; dimethyl sulfide; N-acetyl-alpha-D-galactosamine 1-phosphate(2-); hydrogen cyanide; O(4)-phosphonatotyrosine(2-); UDP-N-acetyl-alpha-D-glucosamine(2-); UDP-N-acetyl-alpha-D-galactosamine(2-); UDP-alpha-D-glucose(2-); UDP-alpha-D-galactose(2-); UDP-alpha-D-glucuronate(3-); 1,4-alpha-D-glucan; O-phosphonato-L-serine(2-); 5'-xanthylate(2-); 2'-deoxyadenosine 5'-monophosphate(2-); 2'-deoxyinosine 5'-phosphate(2-); isethionate; arsenite(3-); thiocyanate; Ferric 2,3-dihydroxybenzoylserine; Ferroxamine minus Fe(3); choline alfoscerate; sn-glycero-3-phosphoglycerol(1-); 1-(sn-glycero-3-O-phosphonato)-1D-myo-inositol; sn-glycero-3-phosphoserine(1-); 2-phenylethanaminium; 3,4-dihydroxyphenylacetaldehyde; L-cysteine zwitterion; guanosine; orotate; 2-(alpha-D-mannosyl)-D-glycerate; L-methionine (R)-S-oxide; 2'-deoxyguanosine 5'-monophosphate(2-); (4-hydroxyphenyl)acetaldehyde; 3-(3-hydroxyphenyl)propanoate; alpha-D-mannose 6-phosphate(2-); Thiosulfate; dinitrogen oxide; Maltotetraose; D-alanyl-D-alanine zwitterion; dTMP(2-); (R)-lipoic acid; pyridoxal; D-glucopyranose 1-phosphate(2-); L-prolinylglycine zwitterion; beta-D-galactose; dUMP(2-); (R)-propane-1,2-diol; superoxide; alpha-D-galactose 1-phosphate(2-); 2'-deoxycytosine 5'-monophosphate(2-); 2',3'-cyclic CMP(1-); 3'-CMP(2-); 7H-purine-2,6,8-triol; shikimate; Coprogen unloaded (no Fe(III)); silver(1+); D-cysteine zwitterion; O-acetyl-L-serine; copper(1+); aerobactinate(3-); dopaminium(1+); D-tartrate(2-); L-galactonate; L-homoserine; (S)-carnitine; L-alanine-D-glutamate-meso-2,6-diaminoheptanedioate-D-alanine; 5-dehydro-D-gluconate; L-alanine-D-glutamate-meso-2,6-diaminoheptanedioate; psicosyllysine(1+); N-Acetyl-D-glucosamine(anhydrous)N-Acetylmuramic acid; propanal; L-alanyl-D-glutamate(1-); S-methyl-5-thio-D-ribofuranose; L-alanyl-L-glutamate(1-); tetracycline zwitterion; minocycline zwitterion; hydroquinone O-beta-D-glucopyranoside; D-xylonate; (2R,4S)-2-methyltetrahydrofuran-2,3,3,4-tetrol; doxorubicin; 3-sulfopropanediol(1-); caesium(1+); Fusidic acid; methylphosphonate(1-); chloramphenicol; novobiocin; 2-deoxy-D-glucopyranose.
Boundary reactions, extracellular space, leaves the system: 6-sulfo-alpha-D-quinovose(1-); N-(4-aminobenzoyl)-L-glutamate; rifampicin; 1-O-methyl-Beta-D-glucuronate; (-)-quinic acid; 3-hydroxypropionate.